AGORA2 Helicobacter pylori 51: Nucleotide interconversion
Organism: Helicobacter pylori 51
51 reactions and 29 genes.
Reactions are grouped by the subsystem they have in other AGORA2 strains.

- 2,3-cyclic UMP(1-) + H2O -> 3-UMP(2-) + H+ in the cytoplasm. 2,3-Cyclic UMP 3-nucleotidohydrolase (EC 3.1.4.16), encoded by KHP_RS00600 or WP_000737581.1.
- 2,3-Cyclic CMP + H2O -> 3-cmp + H+ in the cytoplasm. 2,3-Cyclic CMP 3-nucleotidohydrolase (EC 3.1.4.16), encoded by WP_000737581.1 or KHP_RS00600.
- 2,3-Cyclic AMP + H2O -> 3-AMP(2-) + H+ in the cytoplasm. 2,3-Cyclic AMP 3-nucleotidohydrolase (EC 3.1.4.16), encoded by KHP_RS00600 or WP_000737581.1.
- 2,3-Cyclic GMP + H2O -> 3-GMP + H+ in the cytoplasm. 2,3-Cyclic GMP 3-nucleotidohydrolase (EC 3.1.4.16), encoded by WP_000737581.1 or KHP_RS00600.
- AMP + ATP <-> 2 ADP in the cytoplasm. Adenylate Kinase (EC 2.7.4.3), encoded by 290847.5.764_17.peg.
- AMP + triphosphate(5-) <-> ADP + Diphosphate in the cytoplasm. adenylate kinase (Inorganic triphosphate) (EC 2.7.4.3), encoded by KHP_RS03670 or WP_000811215.1.
- AMP + GTP <-> ADP + GDP in the cytoplasm. Adentylate Kinase (GTP) (EC 2.7.4.10, 2.7.4.4), encoded by 290847.5.764_17.peg.
- Adenosine + ATP -> ADP + AMP + H+ in the cytoplasm. Adenosine Kinase (EC 2.7.1.20, 2.7.1.74), encoded by WP_000243319.1 or KHP_RS02620.
- H2O + adenosine 3,5-bismonophosphate(4-) -> AMP + phosphate in the cytoplasm. 3, 5-Bisphosphate Nucleotidase (EC 3.1.3.7, 3.1.3.97), no gene assigned.
- ATP + CMP <-> ADP + CDP in the cytoplasm. Cytidylate Kinase (CMP) (EC 2.7.4.14, 2.7.4.25), no gene assigned.
- AMP + CTP <-> ADP + CDP in the cytoplasm. adenylate kinase (CTP), encoded by 290847.5.764_17.peg.
- ATP + CDP <-> ADP + CTP in the cytoplasm. Nucleoside-Diphosphate Kinase (ATP:CDP) (EC 2.7.4.6), encoded by KHP_RS01065 or WP_000813744.1.
- CTP + H2O + H+ -> Ammonium + UTP in the cytoplasm. dCTP deaminase (EC 3.5.4.13), encoded by WP_000523084.1 or KHP_RS05210.
- ATP + Ammonium + UTP -> ADP + CTP + 2 H+ + phosphate in the cytoplasm. CTP Synthase (NH3) (EC 6.3.4.2), encoded by KHP_RS01810.
- ATP + UDP <-> ADP + UTP in the cytoplasm. Nucleoside-Diphosphate Kinase (ATP:UDP) (EC 2.7.4.6), encoded by 290847.5.225_16.peg.
- AMP + UTP <-> ADP + UDP in the cytoplasm. Uridine triphosphate:AMP phosphotransferase (EC 2.7.4.10), encoded by 290847.5.764_17.peg.
- CDP + Reduced thioredoxin -> dCDP + H2O + Oxidized thioredoxin in the cytoplasm. Ribonucleoside-Diphosphate Reductase (CDP) (EC 1.17.4.1), encoded by KHP_RS05250 or KHP_RS03385.
- AMP + dCTP <-> ADP + dCDP in the cytoplasm. adenylate kinase (dCTP), encoded by 290847.5.764_17.peg.
- ATP + dCDP <-> ADP + dCTP in the cytoplasm. Nucleoside-Diphosphate Kinase (ATP:dCDP) (EC 2.7.4.6), encoded by KHP_RS01065 or WP_000813744.1.
- dCTP + H2O + H+ -> dUTP + Ammonium in the cytoplasm. dCTP deaminase (EC 3.5.4.13), encoded by WP_000523084.1 or KHP_RS05210.
- AMP + dUTP <-> ADP + dUDP in the cytoplasm. adenylate kinase (dUTP), encoded by 290847.5.764_17.peg.
- ATP + dUDP <-> ADP + dUTP in the cytoplasm. Nucleoside-Diphosphate Kinase (ATP:dUDP) (EC 2.7.4.6), encoded by KHP_RS01065 or WP_000813744.1.
- ATP + dUMP <-> ADP + dUDP in the cytoplasm. ATP:dUMP Phosphotransferase (EC 3.2.1.18), encoded by KHP_RS01675 or WP_000551229.1 or WP_000289742.1.
- ATP + dGMP <-> ADP + dGDP in the cytoplasm. Deoxyguanylate Kinase (dGMP:ATP) (EC 2.7.4.12, 2.7.4.13, 2.7.4.8), encoded by KHP_RS01675 or WP_000551229.1 or WP_000551229.1 or KHP_RS01675.
- AMP + dGTP <-> ADP + dGDP in the cytoplasm. adenylate kinase (dGTP), encoded by 290847.5.764_17.peg.
- ATP + dGDP <-> ADP + dGTP in the cytoplasm. Nucleoside-Diphosphate Kinase (ATP:dGDP) (EC 2.7.4.6), encoded by KHP_RS01065 or WP_000813744.1.
- ATP + dTMP -> ADP + dTDP in the cytoplasm. DTMP Kinase (EC 2.7.4.12, 2.7.4.13, 2.7.4.9), encoded by KHP_RS07040 or WP_000289742.1.
- AMP + dTTP <-> ADP + dTDP in the cytoplasm. adenylate kinase (dTTP), encoded by 290847.5.764_17.peg.
- ATP + dTDP <-> ADP + dTTP in the cytoplasm. Nucleoside-Diphosphate Kinase (ATP:dTDP) (EC 2.7.4.6), encoded by KHP_RS01065 or WP_000813744.1.
- Deoxyuridine + phosphate <-> 2-Deoxy-D-ribose 1-phosphate + uracil in the cytoplasm. Deoxyuridine Phosphorylase (EC 2.4.2.1, 2.4.2.2, 2.4.2.3, 2.4.2.4), encoded by KHP_RS05710 or WP_000725392.1 or WP_000187754.1 or WP_014537411.1.
- ATP + GDP <-> ADP + GTP in the cytoplasm. Nucleoside-Diphosphate Kinase (ATP:GDP) (EC 2.7.4.6), encoded by KHP_RS01065 or WP_000813744.1.
- ATP + dIDP <-> ADP + dITP(4-) in the cytoplasm. Nucleoside-Diphosphate Kinase (ATP:DIDP) (EC 2.7.4.6), encoded by WP_000813744.1.
- ATP + IDP(3-) <-> ADP + ITP(3-) in the cytoplasm. Nucleoside-Diphosphate Kinase (ATP:IDP) (EC 2.7.4.6), encoded by KHP_RS01065 or WP_000813744.1.
- ATP + Nucleoside phosphate <-> ADP + Nucleoside diphosphate in the cytoplasm. ATP:nucleoside-phosphate phosphotransferase, encoded by WP_000551229.1 or KHP_RS01675.
- H2O + Guanosine 3,5-bis(diphosphate) -> GDP + Diphosphate in the cytoplasm. guanosine-3,5-bis(diphosphate) 3-diphosphatase (EC 3.1.7.2), encoded by KHP_RS02905.
- Adenosine + phosphate <-> Adenine + alpha-D-Ribose 1-phosphate in the cytoplasm. Purine-Nucleoside Phosphorylase (Adenosine) (EC 2.4.2.1), encoded by KHP_RS05710 or WP_014537411.1 or WP_000187754.1 or WP_000725392.1.
- phosphate + xanthosine <-> alpha-D-Ribose 1-phosphate + Xanthine in the cytoplasm. Purine-Nucleoside Phosphorylase (Xanthosine) (EC 2.4.2.-, 2.4.2.1), encoded by KHP_RS05710 or WP_000725392.1 or WP_000187754.1 or WP_014537411.1.
- ADP + Reduced thioredoxin -> dADP + H2O + Oxidized thioredoxin in the cytoplasm. Ribonucleoside-Diphosphate Reductase (ADP) (EC 1.17.4.1), encoded by KHP_RS05250 or KHP_RS03385.
- AMP + dATP <-> ADP + dADP in the cytoplasm. adenylate kinase (dATP), encoded by 290847.5.764_17.peg.
- dATP + GMP <-> dADP + GDP in the cytoplasm. guanylate kinase (GMPdATP) (EC 2.7.4.8), encoded by KHP_RS01675 or WP_000551229.1.
- ATP + dADP <-> ADP + dATP in the cytoplasm. Nucleoside-Diphosphate Kinase (ATP:dADP) (EC 2.7.4.6), encoded by KHP_RS01065 or WP_000813744.1.
- ATP + dAMP(2-) <-> ADP + dADP in the cytoplasm. ATP:AMP Phosphotransferase Ec:2.7.4.11, encoded by KHP_RS03670 or WP_000811215.1.
- GDP + Reduced thioredoxin -> dGDP + H2O + Oxidized thioredoxin in the cytoplasm. Ribonucleoside-Diphosphate Reductase (GDP) (EC 1.17.4.1), encoded by KHP_RS05250 or KHP_RS03385.
- Reduced thioredoxin + UDP -> dUDP + H2O + Oxidized thioredoxin in the cytoplasm. Ribonucleoside-Diphosphate Reductase (UDP) (EC 1.17.4.1), encoded by KHP_RS05250 or KHP_RS03385.
- ATP + H+ + sulfate -> 5-adenylyl sulfate(2-) + Diphosphate in the cytoplasm. Sulfate Adenylyltransferase (EC 2.7.7.4), encoded by 290847.5.563_11.peg.
- ATP + UMP <-> ADP + UDP in the cytoplasm. UMP Kinase (EC 2.7.4.14, 2.7.4.22, 2.7.4.4), encoded by WP_000811215.1 or KHP_RS03670 or KHP_RS01675 or WP_000551229.1.
- L-aspartate + GTP + IMP -> N6-(1,2-Dicarboxyethyl)-AMP + GDP + 2 H+ + phosphate in the cytoplasm. Adenylosuccinate Synthase (EC 6.3.4.4), encoded by 290847.5.283.peg.
- ATP + GMP <-> ADP + GDP in the cytoplasm. Guanylate Kinase (GMP:ATP) (EC 2.7.4.8), encoded by WP_000551229.1 or KHP_RS01675 or WP_000551229.1 or KHP_RS01675.
- GMP + 2 H+ + NADPH -> IMP + NADP+ + Ammonium in the cytoplasm. GMP Reductase (EC 1.7.1.7), encoded by 290847.5.524.peg.
- H2O + IMP + NAD+ -> H+ + NADH + Xanthosine 5-phosphate in the cytoplasm. IMP Dehydrogenase (EC 1.1.1.205), encoded by 290847.5.1041_19.peg.
- ATP + L-glutamine + H2O + Xanthosine 5-phosphate -> AMP + L-glutamate + GMP + 2 H+ + Diphosphate in the cytoplasm. GMP Synthase (EC 6.3.5.2), encoded by 290847.5.546_17.peg.